# Lysine biosynthesis - Wolbachia endosymbiont of Listronotus oregonensis
KEGG pathway welo00300
Organism: Wolbachia endosymbiont of Listronotus oregonensis (Prokaryotes > Bacteria > Alphaproteobacteria > Wolbachia)
Derived from the reference map by orthology, which does not show that the pathway is active here.
Class: Metabolism > Amino acid metabolism

Lysine biosynthesis, succinyl-DAP pathway, aspartate => lysine (module M00016, partly present):
1) L-Aspartate => 4-Phospho-L-aspartate. ATP + L-Aspartate <=> ADP + 4-Phospho-L-aspartate (R00480, EC 2.7.2.4). Catalysed by aspartate kinase: NMD99_00500.
2) 4-Phospho-L-aspartate => L-Aspartate 4-semialdehyde. L-Aspartate 4-semialdehyde + Orthophosphate + NADP+ <=> 4-Phospho-L-aspartate + NADPH + H+ (R02291, EC 1.2.1.11). Catalysed by aspartate-semialdehyde dehydrogenase: NMD99_03275.
3) L-Aspartate 4-semialdehyde => (2S,4S)-4-Hydroxy-2,3,4,5-tetrahydrodipicolinate. L-Aspartate 4-semialdehyde + Pyruvate <=> (2S,4S)-4-Hydroxy-2,3,4,5-tetrahydrodipicolinate + H2O (R10147, EC 4.3.3.7). Catalysed by 4-hydroxy-tetrahydrodipicolinate synthase: dapA (NMD99_03595).
4) (2S,4S)-4-Hydroxy-2,3,4,5-tetrahydrodipicolinate => 2,3,4,5-Tetrahydrodipicolinate. Reaction R04198 or R04199. No gene is listed for this step.
5) 2,3,4,5-Tetrahydrodipicolinate => N-Succinyl-2-L-amino-6-oxoheptanedioate. Succinyl-CoA + 2,3,4,5-Tetrahydrodipicolinate + H2O <=> CoA + N-Succinyl-2-L-amino-6-oxoheptanedioate (R04365, EC 2.3.1.117). Catalysed by 2,3,4,5-tetrahydropyridine-2,6-dicarboxylate N-succinyltransferase: dapD (NMD99_07430).
6) N-Succinyl-2-L-amino-6-oxoheptanedioate <=> N-Succinyl-LL-2,6-diaminoheptanedioate. N-Succinyl-LL-2,6-diaminoheptanedioate + 2-Oxoglutarate <=> N-Succinyl-2-L-amino-6-oxoheptanedioate + L-Glutamate (R04475, EC 2.6.1.17). Catalysed by acetylornithine/N-succinyldiaminopimelate aminotransferase: NMD99_01970, NMD99_03885.
7) N-Succinyl-LL-2,6-diaminoheptanedioate => LL-2,6-Diaminoheptanedioate. N-Succinyl-LL-2,6-diaminoheptanedioate + H2O <=> Succinate + LL-2,6-Diaminoheptanedioate (R02734, EC 3.5.1.18). Catalysed by succinyl-diaminopimelate desuccinylase: dapE (NMD99_02235).
8) LL-2,6-Diaminoheptanedioate <=> meso-2,6-Diaminoheptanedioate (R02735, EC 5.1.1.7). Catalysed by diaminopimelate epimerase: dapF (NMD99_04605).
9) meso-2,6-Diaminoheptanedioate => L-Lysine. Reaction R00451. No gene is listed for this step.

Further reactions:
meso-2,6-Diaminoheptanedioate => UDP-N-acetylmuramoyl-L-alanyl-gamma-D-glutamyl-meso-2,6-diaminopimelate. ATP + UDP-N-acetylmuramoyl-L-alanyl-D-glutamate + meso-2,6-Diaminoheptanedioate <=> ADP + Orthophosphate + UDP-N-acetylmuramoyl-L-alanyl-gamma-D-glutamyl-meso-2,6-diaminopimelate (R02788, EC 6.3.2.13). Catalysed by UDP-N-acetylmuramoyl-L-alanyl-D-glutamate--2,6-diaminopimelate ligase: NMD99_04675.
UDP-N-acetylmuramoyl-L-alanyl-gamma-D-glutamyl-meso-2,6-diaminopimelate => UDP-N-acetylmuramoyl-L-alanyl-D-glutamyl-6-carboxy-L-lysyl-D-alanyl-D-alanine. ATP + UDP-N-acetylmuramoyl-L-alanyl-gamma-D-glutamyl-meso-2,6-diaminopimelate + D-Alanyl-D-alanine <=> ADP + Orthophosphate + UDP-N-acetylmuramoyl-L-alanyl-D-glutamyl-6-carboxy-L-lysyl-D-alanyl-D-alanine (R04617, EC 6.3.2.10). Catalysed by UDP-N-acetylmuramoyl-tripeptide--D-alanyl-D-alanine ligase: NMD99_06290.
